One subsystem of 2702.165 (emmamglass/bacterialvaginosis_interactions), a genome-scale metabolic model of Gardnerella vaginalis: 10 reactions and 6 genes.
The model file names no subsystems; reactions are grouped by the subsystem or pathway that their identifiers have in BiGG, VMH, KEGG or MetaCyc, so a group may be only a fragment of its pathway.
The model names genes by KEGG entries, such as gvg:HMPREF0421_21225. These are probably homologs, not this organism's own genes.

reaction | equation | compartment | EC | gene rule | PMID
CoA:apo-[acyl-carrier-protein] pantetheinephosphotransferase | apo-ACP + CoA <=> Adenosine 3-5-bisphosphate + ACP | cytosol | 2.7.8.-, 2.7.8.7 | gvg:HMPREF0421_21225 | -
ATP:pantothenate 4'-phosphotransferase | Pantetheine + ATP <=> Phosphopantetheine + ADP + H+ | cytosol | 2.7.1.33, 2.7.1.34 | gvh:HMPREF9231_0649 | -
Pantetheine-Phosphate Adenylyltransferase | ATP + Phosphopantetheine => PPi + Dephospho-CoA | cytosol | 2.7.7.3 | gvh:HMPREF9231_0402 | -
Dephospho-Coa Kinase | Dephospho-CoA + ATP => ADP + CoA + H+ | cytosol | 2.7.1.24 | gvh:HMPREF9231_0594 | -
ATP:pantothenate 4'-phosphotransferase | N-Pantothenoylcysteine + ATP <=> (R)-4'-Phosphopantothenoyl-L-cysteine + ADP + H+ | cytosol | 2.7.1.33 | gvh:HMPREF9231_0649 | -
Acetolactate Synthase | 2 Pyruvate + H+ => ALCTT + CO2 | cytosol | 2.2.1.6 | gvh:HMPREF9231_0674 | -
(R)-pantetheine amidohydrolase | H2O + Pantetheine <=> Cysteamine + PAN | cytosol | 3.5.1.92 | - | -
ATP:pantothenate 4'-phosphotransferase | PAN + ATP <=> 4-phosphopantothenate + ADP + H+ | cytosol | 2.7.1.33 | gvh:HMPREF9231_0649 | -
Pantothenate amidohydrolase | H2O + PAN <=> beta-Alanine + Pantoate | cytosol | 3.5.1.22 | - | -
(R)-Pantoate:NADP+ 2-oxidoreductase | Pantoate + NADP <=> 2-Dehydropantoate + NADPH + H+ | cytosol | 1.1.1.169 | gvh:HMPREF9231_0081 | -

Subsystem: Pantothenate and CoA biosynthesis